One subsystem of Path2Models BMID000000140918, a genome-scale metabolic model of Symbiobacterium thermophilum (strain T / IAM 14863): 36 reactions and 53 genes.
The model assigns no subsystems; reactions are grouped by the KEGG pathway of their KEGG reaction, so a group may be only a fragment of its pathway. Arrows are two-way because the pipeline did not curate directions.

1. ATP:L-aspartate 4-phosphotransferase, EC 2.7.2.4
   ATP + L-aspartate(1-) ⇌ 4-phosphonato-L-aspartic acid(2-) + ADP  (intracellular)
   Genes: STH1548 or STH1686 or MetaCyc_GJMM_1755_MONOMER or MetaCyc_GJMM_1617_MONOMER
   KEGG R00480

2. L-Aspartate-4-semialdehyde:NADP+ oxidoreductase (phosphorylating), EC 1.2.1.11
   H(+) + 4-phosphonato-L-aspartic acid(2-) + NADPH ⇌ L-aspartate 4-semialdehyde + NADP(+) + phosphate  (intracellular)
   Genes: STH1547 or MetaCyc_GJMM_1616_MONOMER
   KEGG R02291

3. L-Homoserine:NAD+ oxidoreductase, EC 1.1.1.3
   H(+) + NADH(2-) + L-aspartate 4-semialdehyde ⇌ L-homoserine zwitterion + NAD(+)  (intracellular)
   Genes: STH2739
   KEGG R01773

4. L-homoserine:NADP+ oxidoreductase, EC 1.1.1.3
   H(+) + L-aspartate 4-semialdehyde + NADPH ⇌ L-homoserine zwitterion + NADP(+)  (intracellular)
   Genes: STH2739 or MetaCyc_GJMM_2823_MONOMER
   KEGG R01775

5. Acetyl-CoA:L-homoserine O-acetyltransferase, EC 2.3.1.31
   CoA + O-acetyl-L-homoserine zwitterion ⇌ acetyl-CoA(4-) + L-homoserine zwitterion  (intracellular)
   Genes: STH1685 or STH2786 or MetaCyc_GJMM_1754_MONOMER or MetaCyc_GJMM_2885_MONOMER
   KEGG R01776

6. acetyl-CoA:L-serine O-acetyltransferase, EC 2.3.1.30
   CoA + O-acetyl-L-serine zwitterion ⇌ acetyl-CoA(4-) + L-serine  (intracellular)
   Genes: STH3120 or MetaCyc_GJMM_3222_MONOMER
   KEGG R00586

7. L-serine hydro-lyase (adding homocysteine; L-cystathionine-forming), EC 4.2.1.22
   H2O + L-cystathionine dizwitterion ⇌ homocysteine zwitterion + L-serine  (intracellular)
   Genes: MetaCyc_GJMM_1206_MONOMER
   KEGG R01290

8. 5-Methyltetrahydrofolate:L-homocysteine S-methyltransferase, EC 2.1.1.13, 2.1.1.14
   L-methionine zwitterion + (6S)-5,6,7,8-tetrahydrofolate ⇌ homocysteine zwitterion + 5-methyltetrahydrofolate(2-)  (intracellular)
   Genes: STH2500 or MetaCyc_GJMM_2581_MONOMER
   KEGG R00946

9. S-Adenosyl-L-homocysteine hydrolase, EC 3.3.1.1
   S-adenosyl-L-homocysteine + H2O ⇌ homocysteine zwitterion + adenosine  (intracellular)
   Genes: STH1697 or MetaCyc_GJMM_1766_MONOMER
   KEGG R00192

10. O4-succinyl-L-homoserine:hydrogen sulfide S-(3-amino-3-carboxypropyl)transferase, EC 2.5.1.-, 2.5.1.48, 4.2.99.9
   O-succinyl-L-homoserinate(1-) + hydrogen sulfide ⇌ homocysteine zwitterion + succinate(2-)  (intracellular)
   Genes: STH2363
   KEGG R01288

11. O-acetyl-L-homoserine acetate-lyase (L-homocysteine forming), EC 2.5.1.49
   H(+) + thioredoxin + trioxidosulfanidosulfate(1-) + O-acetyl-L-homoserine zwitterion ⇌ homocysteine zwitterion + thioredoxin disulfide + acetate + HSO(3)(-)  (intracellular)
   Genes: STH2363 or STH2681 or STH2782
   KEGG R02026

12. O3-acetyl-L-serine:hydrogen-sulfide 2-amino-2-carboxyethyltransferase, EC 2.5.1.47, 2.5.1.49, 2.5.1.65, 4.2.99.8
   acetate + L-cysteine zwitterion ⇌ O-acetyl-L-serine zwitterion + hydrogen sulfide  (intracellular)
   Genes: STH1137 or MetaCyc_GJMM_1206_MONOMER
   KEGG R00897

13. O3-Acetyl-L-serine acetate-lyase (adding hydrogen sulfide), EC 2.5.1.47, 2.5.1.48
   H(+) + S-sulfo-L-cysteine + acetate ⇌ trioxidosulfanidosulfate(1-) + O-acetyl-L-serine zwitterion  (intracellular)
   Genes: MetaCyc_GJMM_1206_MONOMER
   KEGG R03132

14. O-acetyl-L-homoserine:hydrogen sulfide S-(3-amino-3-carboxypropyl)transferase, EC 2.5.1.49, 4.2.99.10, 4.2.99.8
   O-acetyl-L-homoserine zwitterion + hydrogen sulfide ⇌ homocysteine zwitterion + acetate  (intracellular)
   Genes: STH2681 or STH2782 or STH2363 or MetaCyc_GJMM_2765_MONOMER or MetaCyc_GJMM_2881_MONOMER
   KEGG R01287

15. O-Acetyl-L-homoserine succinate-lyase (adding cysteine), EC 2.5.1.48, 2.5.1.49, 4.2.99.9
   H(+) + acetate + L-cystathionine dizwitterion ⇌ L-cysteine zwitterion + O-acetyl-L-homoserine zwitterion  (intracellular)
   Genes: STH2363 or MetaCyc_GJMM_2438_MONOMER
   KEGG R03217

16. L-cysteine:2-oxoglutarate aminotransferase, EC 2.6.1.1
   2-oxoglutarate + L-cysteine zwitterion ⇌ 3-mercaptopyruvate + glutamate(1-)  (intracellular)
   Genes: STH1030
   KEGG R00896

17. L-Cysteine:2-oxoglutarate aminotransferase, EC 2.6.1.1, 2.6.1.3
   2-oxoglutarate + L-cysteine zwitterion ⇌ 3-mercaptopyruvate + L-glutamate  (intracellular)
   Genes: STH1030
   KEGG R00895

18. L-cysteate:2-oxoglutarate aminotransferase, EC 2.6.1.1
   2-oxoglutarate + L-cysteate(1-) ⇌ 3-sulfonatopyruvate(2-) + L-glutamate  (intracellular)
   Genes: STH1030 or MetaCyc_GJMM_1091_MONOMER
   KEGG R02433

19. 3-sulfino-L-alanine:2-oxoglutarate aminotransferase, EC 2.6.1.-, 2.6.1.1
   2-oxoglutarate + 3-sulfino-L-alanine ⇌ 3-sulfinyl-pyruvate + L-glutamate  (intracellular)
   Genes: STH1030
   KEGG R02619

20. O-Succinyl-L-homoserine succinate-lyase (adding cysteine), EC 2.5.1.48, 4.2.99.9
   H(+) + succinate(2-) + L-cystathionine dizwitterion ⇌ L-cysteine zwitterion + O-succinyl-L-homoserinate(1-)  (intracellular)
   Genes: STH2363 or MetaCyc_GJMM_2438_MONOMER
   KEGG R03260

21. L-Cysteine hydrogen-sulfide-lyase (deaminating; pyruvate-forming), EC 4.1.99.1, 4.4.1.1, 4.4.1.8
   H2O + L-cysteine zwitterion ⇌ H(+) + NH4(+) + pyruvate + hydrogen sulfide  (intracellular)
   Genes: MetaCyc_GJMM_891_MONOMER or MetaCyc_GJMM_1060_MONOMER
   KEGG R00782

22. L-methionine methanethiol-lyase (deaminating;2-oxobutanoate-forming), EC 4.4.1.11
   H2O + L-methionine zwitterion ⇌ NH4(+) + 2-oxobutanoate + methanethiol  (intracellular)
   Genes: STH832
   KEGG R00654

23. O-Succinyl-L-homoserine succinate-lyase (deaminating; 2-oxobutanoate-forming), EC 2.5.1.48, 4.2.99.9
   H(+) + H2O + O-succinyl-L-homoserinate(1-) ⇌ 2 H(+) + NH4(+) + 2-oxobutanoate + succinate(2-)  (intracellular)
   Genes: STH2363 or MetaCyc_GJMM_2438_MONOMER
   KEGG R00999

24. L-cystathionine cysteine-lyase (deaminating; 2-oxobutanoate-forming), EC 4.4.1.1
   H2O + L-cystathionine dizwitterion ⇌ NH4(+) + 2-oxobutanoate + L-cysteine zwitterion  (intracellular)
   Genes: MetaCyc_GJMM_891_MONOMER or MetaCyc_GJMM_1060_MONOMER
   KEGG R01001

25. L-cystathionine L-homocysteine-lyase (deaminating; pyruvate-forming), EC 4.4.1.8
   H2O + L-cystathionine dizwitterion ⇌ homocysteine zwitterion + NH4(+) + pyruvate  (intracellular)
   Genes: MetaCyc_GJMM_148_MONOMER or MetaCyc_GJMM_2437_MONOMER
   KEGG R01286

26. S-Adenosyl-L-methionine:L-homocysteine S-methyltransferase, EC 2.1.1.-, 2.1.1.10
   H(+) + S-adenosyl-L-homocysteine + L-methionine zwitterion ⇌ homocysteine zwitterion + S-adenosyl-L-methionine  (intracellular)
   Genes: STH2500
   KEGG R00650

27. S-adenosyl-L-methionine carboxy-lyase [(5-deoxy-5-adenosyl)(3-aminopropyl)methylsulfonium-forming], EC 4.1.1.50
   H(+) + S-adenosyl-L-methionine ⇌ CO(2) + S-adenosylmethioninaminium  (intracellular)
   Genes: STH421 or MetaCyc_GJMM_463_MONOMER
   KEGG R00178

28. S-adenosylmethioninamine:putrescine 3-aminopropyltransferase, EC 2.5.1.16
   H(+) + spermidine(3+) + 5'-S-methyl-5'-thioadenosine ⇌ putrescine + S-adenosylmethioninaminium  (intracellular)
   Genes: STH1613 or STH17 or MetaCyc_GJMM_1682_MONOMER or MetaCyc_GJMM_33_MONOMER
   KEGG R01920

29. S-adenosylmethioninamine:spermidine 3-aminopropyltransferase, EC 2.5.1.16, 2.5.1.22
   H(+) + 5'-S-methyl-5'-thioadenosine + spermine(4+) ⇌ spermidine(3+) + S-adenosylmethioninaminium  (intracellular)
   Genes: STH1613 or STH17
   KEGG R02869

30. ATP:L-methionine S-adenosyltransferase, EC 2.5.1.6
   H2O + ATP + L-methionine zwitterion ⇌ diphosphate(3-) + S-adenosyl-L-methionine + phosphate  (intracellular)
   Genes: STH118 or MetaCyc_GJMM_134_MONOMER
   KEGG R00177

31. S-Adenosyl-L-methionine:DNA (cytosine-5-)-methyltransferase, EC 2.1.1.37
   H(+) + a DNA 5-methylcytosine + S-adenosyl-L-homocysteine ⇌ DNA-Cytosines + S-adenosyl-L-methionine  (intracellular)
   Genes: STH1310 or MetaCyc_GJMM_2337_MONOMER
   KEGG R04858

32. Trimethylaminoacetate:L-homosysteine S-methyltransferase, EC 2.1.1.5
   homocysteine zwitterion + betaine ⇌ N,N-dimethylglycine zwitterion + L-methionine zwitterion  (intracellular)
   Genes: STH2500
   KEGG R02821

33. 5-Methyltetrahydropteroyltri-L-glutamate:L-homocysteine S-methyltransferase, EC 2.1.1.14
   homocysteine zwitterion + 5-methyltetrahydropteroyltri-L-glutamate(4-) ⇌ tetrahydropteroyltri-L-glutamate(4-) + L-methionine zwitterion  (intracellular)
   Genes: STH2500
   KEGG R04405

34. N-Formyl-L-methionine amidohydrolase, EC 3.5.1.31
   H2O + N-formyl-L-methioninate ⇌ formate + L-methionine zwitterion  (intracellular)
   Genes: MetaCyc_GJMM_1412_MONOMER
   KEGG R00653

35. 5-Methylthio-5-deoxy-D-ribose-1-phosphate ketol-isomerase, EC 5.3.1.23
   S-methyl-5-thio-alpha-D-ribose 1-phosphate(2-) ⇌ S-methyl-5-thio-D-ribulose 1-phosphate(2-)  (intracellular)
   Genes: STH2068 or STH816 or MetaCyc_GJMM_2141_MONOMER
   KEGG R04420

36. S-methyl-5'-thioadenosine:phosphate S-methyl-5-thio-alpha-D-ribosyl-transferase, EC 2.4.2.28
   adenine + S-methyl-5-thio-alpha-D-ribose 1-phosphate(2-) ⇌ 5'-S-methyl-5'-thioadenosine + phosphate  (intracellular)
   Genes: STH1696 or STH814 or STH815 or MetaCyc_GJMM_873_MONOMER or MetaCyc_GJMM_874_MONOMER or MetaCyc_GJMM_1765_MONOMER
   KEGG R01402

Subsystem: Cysteine and methionine metabolism